One subsystem of Path2Models BMID000000142212, a genome-scale metabolic model of Staphylococcus aureus subsp. aureus 11819-97: 3 reactions and 2 genes.
The model assigns no subsystems; reactions are grouped by the KEGG pathway of their KEGG reaction, so a group may be only a fragment of its pathway. Arrows are two-way because the pipeline did not curate directions.

reaction | equation | compartment | EC | gene rule | PMID
ATP:D-glucose 6-phosphotransferase | H(+) + beta-D-glucose 6-phosphate(2-) + ADP <=> ATP + D-glucopyranose | intracellular | 2.7.1.1, 2.7.1.2 | MS7_1564 | -
FMNH2:NADP+ oxidoreductase | 2 H(+) + flavin mononucleotide + NADPH <=> FMNH2 + NADP(+) | intracellular | 1.5.1.-, 1.5.1.29, 1.5.1.38, 1.5.1.39 | MS7_0329 | -
FMNH2:NAD+ oxidoreductase | 2 H(+) + NADH(2-) + flavin mononucleotide <=> FMNH2 + NAD(+) | intracellular | 1.5.1.-, 1.5.1.29, 1.5.1.39, 1.5.1.41, 1.5.1.42 | MS7_0329 | -

Genes: MS7_1564, MS7_0329

Subsystem: Butirosin and neomycin biosynthesis